One subsystem of bin71.mdl (vicru93/Community-scale-metabolic-modelling-in-AD), a genome-scale metabolic model of an organism or community that the file does not name: 10 reactions and 17 genes.
The model file names no subsystems; reactions are grouped by the subsystem or pathway that their identifiers have in BiGG, VMH, KEGG or MetaCyc, so a group may be only a fragment of its pathway.

- 2-Oxoglutarate + L-histidinol-phosphate ⇌ L-Glutamate + imidazole acetol-phosphate in the cytosol. 5-Amino-2-oxopentanoate:2-oxoglutarate aminotransferase (EC 2.6.1.9), encoded by bin71_SPAdes_re-assembly_contigs.fa_assembly.RAST.CDS.1341 and bin71_SPAdes_re-assembly_contigs.fa_assembly.RAST.CDS.1341_mRNA.
- ATP + PRPP → PPi + H+ + Phosphoribosyl-ATP in the cytosol. 1-(5-phospho-D-ribosyl)-ATP:diphosphate phospho-alpha-D-ribosyl-transferase (EC 2.4.2.17), encoded by bin71_SPAdes_re-assembly_contigs.fa_assembly.RAST.CDS.1433 or (bin71_SPAdes_re-assembly_contigs.fa_assembly.RAST.CDS.1432 and bin71_SPAdes_re-assembly_contigs.fa_assembly.RAST.CDS.1433).
- H2O + Phosphoribosyl-ATP → PPi + 2 H+ + Phosphoribosyl-AMP in the cytosol. Phosphoribosyl-ATP pyrophosphohydrolase (EC 3.6.1.31), encoded by bin71_SPAdes_re-assembly_contigs.fa_assembly.RAST.CDS.1336.
- H2O + Phosphoribosyl-AMP ⇌ phosphoribosylformiminoaicar-phosphate in the cytosol. 1-(5-phospho-D-ribosyl)-AMP 1,6-hydrolase (EC 3.5.4.19), encoded by bin71_SPAdes_re-assembly_contigs.fa_assembly.RAST.CDS.1336.
- H+ + phosphoribosylformiminoaicar-phosphate ⇌ phosphoribulosylformimino-AICAR-phosphate in the cytosol. N-(5'-Phospho-D-ribosylformimino)-5-amino-1- (5''-phospho-D-ribosyl)-4-imidazolecarboxamide ketol-isomerase (EC 5.3.1.16), encoded by bin71_SPAdes_re-assembly_contigs.fa_assembly.RAST.CDS.1338_mRNA and bin71_SPAdes_re-assembly_contigs.fa_assembly.RAST.CDS.1338.
- L-Glutamine + phosphoribulosylformimino-AICAR-phosphate → L-Glutamate + 2 H+ + D-erythro-imidazol-glycerol-phosphate + AICAR in the cytosol. Imidazole-glycerol-3-phosphate synthase (EC 2.4.2.-, 4.1.3.-, 4.3.2.10), encoded by bin71_SPAdes_re-assembly_contigs.fa_assembly.RAST.CDS.1339 and bin71_SPAdes_re-assembly_contigs.fa_assembly.RAST.CDS.1337 and bin71_SPAdes_re-assembly_contigs.fa_assembly.RAST.CDS.1337_mRNA and bin71_SPAdes_re-assembly_contigs.fa_assembly.RAST.CDS.1339_mRNA.
- D-erythro-imidazol-glycerol-phosphate → H2O + imidazole acetol-phosphate in the cytosol. D-erythro-1-(Imidazol-4-yl)glycerol 3-phosphate hydro-lyase (EC 4.2.1.19), encoded by bin71_SPAdes_re-assembly_contigs.fa_assembly.RAST.CDS.1340 and bin71_SPAdes_re-assembly_contigs.fa_assembly.RAST.CDS.1340_mRNA.
- H2O + L-histidinol-phosphate → Phosphate + L-Histidinol in the cytosol. L-Histidinol-phosphate phosphohydrolase (EC 3.1.3.15), no gene assigned.
- NAD + L-Histidinol ⇌ NADH + H+ + L-Histidinal in the cytosol. L-Histidinol:NAD+ oxidoreductase (EC 1.1.1.23), encoded by bin71_SPAdes_re-assembly_contigs.fa_assembly.RAST.CDS.1342 and bin71_SPAdes_re-assembly_contigs.fa_assembly.RAST.CDS.1431_mRNA and bin71_SPAdes_re-assembly_contigs.fa_assembly.RAST.CDS.1431 and bin71_SPAdes_re-assembly_contigs.fa_assembly.RAST.CDS.1342_mRNA.
- H2O + NAD + L-Histidinal → NADH + 2 H+ + L-Histidine in the cytosol. L-Histidinal:NAD+ oxidoreductase (EC 1.1.1.23), encoded by bin71_SPAdes_re-assembly_contigs.fa_assembly.RAST.CDS.1342 and bin71_SPAdes_re-assembly_contigs.fa_assembly.RAST.CDS.1431_mRNA and bin71_SPAdes_re-assembly_contigs.fa_assembly.RAST.CDS.1431 and bin71_SPAdes_re-assembly_contigs.fa_assembly.RAST.CDS.1342_mRNA.

Genes: bin71_SPAdes_re-assembly_contigs.fa_assembly.RAST.CDS.1341, bin71_SPAdes_re-assembly_contigs.fa_assembly.RAST.CDS.1341_mRNA, bin71_SPAdes_re-assembly_contigs.fa_assembly.RAST.CDS.1433, bin71_SPAdes_re-assembly_contigs.fa_assembly.RAST.CDS.1432, bin71_SPAdes_re-assembly_contigs.fa_assembly.RAST.CDS.1342, bin71_SPAdes_re-assembly_contigs.fa_assembly.RAST.CDS.1431_mRNA, bin71_SPAdes_re-assembly_contigs.fa_assembly.RAST.CDS.1431, bin71_SPAdes_re-assembly_contigs.fa_assembly.RAST.CDS.1342_mRNA, bin71_SPAdes_re-assembly_contigs.fa_assembly.RAST.CDS.1336, bin71_SPAdes_re-assembly_contigs.fa_assembly.RAST.CDS.1338_mRNA, bin71_SPAdes_re-assembly_contigs.fa_assembly.RAST.CDS.1338, bin71_SPAdes_re-assembly_contigs.fa_assembly.RAST.CDS.1339, bin71_SPAdes_re-assembly_contigs.fa_assembly.RAST.CDS.1337, bin71_SPAdes_re-assembly_contigs.fa_assembly.RAST.CDS.1337_mRNA, bin71_SPAdes_re-assembly_contigs.fa_assembly.RAST.CDS.1339_mRNA, bin71_SPAdes_re-assembly_contigs.fa_assembly.RAST.CDS.1340, bin71_SPAdes_re-assembly_contigs.fa_assembly.RAST.CDS.1340_mRNA

Subsystem: Histidine metabolism